One subsystem of Peptostreptococcaceae_MAG_01_testmultiplegenomes (TheMEMOLab/SalmonMicrobialGenomeAtlas_SMGA), a genome-scale metabolic model of an organism or community that the file does not name: 54 reactions and 31 genes.
The model file names no subsystems; reactions are grouped by the subsystem or pathway that their identifiers have in BiGG, VMH, KEGG or MetaCyc, so a group may be only a fragment of its pathway.

1. ATP 2 deoxy 5 hydroxymethylcytidine 5 diphosphate phosphotransferase, EC 2.7.4.6
   ATP + 2do5hmc5dp -> ADP + 2do5hmc5tp  (cytosol)
   Genes: Peptostreptococcaceae_MAG_01__testmultiplegenomes.RAST.CDS.1995

2. ATP UDP phosphotransferase, EC 2.7.4.6
   ATP + UDP <-> ADP + UTP  (cytosol)
   Genes: Peptostreptococcaceae_MAG_01__testmultiplegenomes.RAST.CDS.1995

3. UTP ammonia ligase ADP forming, EC 6.3.4.2
   ATP + Ammonium + UTP -> 2 H+ + ADP + Phosphate + CTP  (cytosol)
   Genes: Peptostreptococcaceae_MAG_01__testmultiplegenomes.RAST.CDS.1603

4. CTP diphosphohydrolase diphosphate forming, EC 3.6.1.-, 3.6.1.65, 3.6.1.8
   H2O + CTP -> 2 H+ + Diphosphate + CMP  (cytosol)
   Genes: Peptostreptococcaceae_MAG_01__testmultiplegenomes.RAST.CDS.2123

5. CTP aminohydrolase, EC 3.5.4.13
   H2O + H+ + CTP -> Ammonium + UTP  (cytosol)
   Genes: Peptostreptococcaceae_MAG_01__testmultiplegenomes.RAST.CDS.886 or Peptostreptococcaceae_MAG_01__testmultiplegenomes.RAST.CDS.2205

6. UTP L glutamine amido ligase ADP forming, EC 6.3.4.2
   ATP + H2O + L-Glutamine + UTP -> 2 H+ + ADP + Phosphate + L-Glutamate + CTP  (cytosol)
   Genes: Peptostreptococcaceae_MAG_01__testmultiplegenomes.RAST.CDS.1603

7. ATP CDP phosphotransferase, EC 2.7.4.6
   ATP + CDP <-> ADP + CTP  (cytosol)
   Genes: Peptostreptococcaceae_MAG_01__testmultiplegenomes.RAST.CDS.1995

8. 2 Deoxyuridine 5 triphosphate oxydized thioredoxin 2 oxidoreductase, EC 1.17.4.2
   CTP + Reduced thioredoxin -> H2O + DCTP + Oxidized thioredoxin  (cytosol)
   Genes: Peptostreptococcaceae_MAG_01__testmultiplegenomes.RAST.CDS.1015

9. dCTP aminohydrolase, EC 3.5.4.13
   H2O + H+ + DCTP -> Ammonium + DUTP  (cytosol)
   Genes: Peptostreptococcaceae_MAG_01__testmultiplegenomes.RAST.CDS.886 or Peptostreptococcaceae_MAG_01__testmultiplegenomes.RAST.CDS.2205

10. dUTP nucleotidohydrolase, EC 3.6.1.19, 3.6.1.23
   H2O + DUTP -> 2 H+ + Diphosphate + DUMP  (cytosol)
   Genes: Peptostreptococcaceae_MAG_01__testmultiplegenomes.RAST.CDS.1917

11. ATP dUMP phosphotransferase, EC 2.7.4.4, 2.7.4.9
   ATP + H+ + DUMP <-> ADP + DUDP  (cytosol)
   Genes: Peptostreptococcaceae_MAG_01__testmultiplegenomes.RAST.CDS.2256

12. ATP dUDP phosphotransferase, EC 2.7.4.6
   ATP + DUDP <-> ADP + DUTP  (cytosol)
   Genes: Peptostreptococcaceae_MAG_01__testmultiplegenomes.RAST.CDS.1995

13. dUTP uridine 5 phosphotransferase, EC 2.7.1.48
   Uridine + DUTP <-> H+ + UMP + DUDP  (cytosol)
   Genes: Peptostreptococcaceae_MAG_01__testmultiplegenomes.RAST.CDS.1493

14. dUTP cytidine 5 phosphotransferase, EC 2.7.1.48
   Cytidine + DUTP <-> H+ + CMP + DUDP  (cytosol)
   Genes: Peptostreptococcaceae_MAG_01__testmultiplegenomes.RAST.CDS.1493

15. ATP UMP phosphotransferase, EC 2.7.4.14, 2.7.4.22, 2.7.4.4
   ATP + H+ + UMP -> ADP + UDP  (cytosol)
   Genes: unknown gene

16. Uridine 5 monophosphate phosphohydrolase, EC 3.1.3.5
   H2O + UMP -> Phosphate + Uridine  (cytosol)
   Genes: Peptostreptococcaceae_MAG_01__testmultiplegenomes.RAST.CDS.2126

17. UTP uridine 5 phosphotransferase, EC 2.7.1.48
   UTP + Uridine -> H+ + UDP + UMP  (cytosol)
   Genes: Peptostreptococcaceae_MAG_01__testmultiplegenomes.RAST.CDS.1493

18. dATP uridine 5 phosphotransferase, EC 2.7.1.48
   Uridine + DATP <-> H+ + UMP + DADP  (cytosol)
   Genes: Peptostreptococcaceae_MAG_01__testmultiplegenomes.RAST.CDS.1493

19. dATP cytidine 5 phosphotransferase, EC 2.7.1.48
   Cytidine + DATP <-> H+ + CMP + DADP  (cytosol)
   Genes: Peptostreptococcaceae_MAG_01__testmultiplegenomes.RAST.CDS.1493

20. dGTP uridine 5 phosphotransferase, EC 2.7.1.48
   Uridine + DGTP <-> H+ + UMP + DGDP  (cytosol)
   Genes: Peptostreptococcaceae_MAG_01__testmultiplegenomes.RAST.CDS.1493

21. dGTP cytidine 5 phosphotransferase, EC 2.7.1.48
   Cytidine + DGTP <-> H+ + CMP + DGDP  (cytosol)
   Genes: Peptostreptococcaceae_MAG_01__testmultiplegenomes.RAST.CDS.1493

22. dCTP uridine 5 phosphotransferase, EC 2.7.1.48
   Uridine + DCTP <-> H+ + UMP + DCDP  (cytosol)
   Genes: Peptostreptococcaceae_MAG_01__testmultiplegenomes.RAST.CDS.1493

23. ATP dCDP phosphotransferase, EC 2.7.4.6
   ATP + DCDP <-> ADP + DCTP  (cytosol)
   Genes: Peptostreptococcaceae_MAG_01__testmultiplegenomes.RAST.CDS.1995

24. dCTP cytidine 5 phosphotransferase, EC 2.7.1.48
   Cytidine + DCTP <-> H+ + CMP + DCDP  (cytosol)
   Genes: Peptostreptococcaceae_MAG_01__testmultiplegenomes.RAST.CDS.1493

25. Uridine phosphate alpha D ribosyltransferase, EC 2.4.2.2, 2.4.2.3
   Phosphate + Uridine <-> Uracil + Alpha-D-Ribose 1-phosphate  (cytosol)
   Genes: Peptostreptococcaceae_MAG_01__testmultiplegenomes.RAST.CDS.414

26. Cytidine orthophosphate alpha D ribosyltransferase, EC 2.4.2.2
   Phosphate + Cytidine <-> Alpha-D-Ribose 1-phosphate + Cytosine  (cytosol)
   Genes: Peptostreptococcaceae_MAG_01__testmultiplegenomes.RAST.CDS.414

27. UMP diphosphate phospho alpha D ribosyltransferase, EC 2.4.2.9
   5-Phospho-alpha-D-ribose 1-diphosphate + Uracil -> H+ + Diphosphate + UMP  (cytosol)
   Genes: Peptostreptococcaceae_MAG_01__testmultiplegenomes.RAST.CDS.679 and Peptostreptococcaceae_MAG_01__testmultiplegenomes.RAST.CDS.597

28. 5 6 Dihydrouracil NAD plus oxidoreductase, EC 1.3.1.1
   NAD+ + 5,6-dihydrouracil <-> H+ + NADH + Uracil  (cytosol)
   Genes: (Peptostreptococcaceae_MAG_01__testmultiplegenomes.RAST.CDS.1232 or Peptostreptococcaceae_MAG_01__testmultiplegenomes.RAST.CDS.922) or Peptostreptococcaceae_MAG_01__testmultiplegenomes.RAST.CDS.923

29. deoxyuridine orthophosphate 2 deoxy D ribosyltransferase, EC 2.4.2.1, 2.4.2.23, 2.4.2.3
   Phosphate + Deoxyuridine <-> Uracil + 2-Deoxy-D-ribose 1-phosphate  (cytosol)
   Genes: Peptostreptococcaceae_MAG_01__testmultiplegenomes.RAST.CDS.1271 or Peptostreptococcaceae_MAG_01__testmultiplegenomes.RAST.CDS.414

30. thymidine phosphate deoxy alpha D ribosyltransferase, EC 2.4.2.2, 2.4.2.4
   Phosphate + Thymidine <-> Thymine + 2-Deoxy-D-ribose 1-phosphate  (cytosol)
   Genes: Peptostreptococcaceae_MAG_01__testmultiplegenomes.RAST.CDS.414

31. dTTP uridine 5 phosphotransferase, EC 2.7.1.48
   Uridine + DTTP -> H+ + UMP + DTDP  (cytosol)
   Genes: Peptostreptococcaceae_MAG_01__testmultiplegenomes.RAST.CDS.1493

32. ATP dTDP phosphotransferase, EC 2.7.4.6
   ATP + DTDP <-> ADP + DTTP  (cytosol)
   Genes: Peptostreptococcaceae_MAG_01__testmultiplegenomes.RAST.CDS.1995

33. dTTP cytidine 5 phosphotransferase, EC 2.7.1.48
   Cytidine + DTTP -> H+ + CMP + DTDP  (cytosol)
   Genes: Peptostreptococcaceae_MAG_01__testmultiplegenomes.RAST.CDS.1493

34. ATP dTMP phosphotransferase, EC 2.7.4.12, 2.7.4.13, 2.7.4.9
   ATP + H+ + DTMP <-> ADP + DTDP  (cytosol)
   Genes: Peptostreptococcaceae_MAG_01__testmultiplegenomes.RAST.CDS.2256

35. 5 10 Methylenetetrahydrofolate dUMP C methyltransferase, EC 2.1.1.45
   5,10-Methylenetetrahydrofolate + DUMP -> 7,8-Dihydrofolate + DTMP  (cytosol)
   Genes: Peptostreptococcaceae_MAG_01__testmultiplegenomes.RAST.CDS.156

36. Thymidylate 5 phosphohydrolase, EC 3.1.3.35, 3.1.3.5
   H2O + DTMP -> Phosphate + Thymidine  (cytosol)
   Genes: Peptostreptococcaceae_MAG_01__testmultiplegenomes.RAST.CDS.2126

37. ATP thymidine 5 phosphotransferase, EC 2.7.1.21
   ATP + Thymidine -> H+ + ADP + DTMP  (cytosol)
   Genes: Peptostreptococcaceae_MAG_01__testmultiplegenomes.RAST.CDS.366

38. 2 Deoxyuridine 5 monophosphate phosphohydrolase, EC 3.1.3.5
   H2O + DUMP -> Phosphate + Deoxyuridine  (cytosol)
   Genes: Peptostreptococcaceae_MAG_01__testmultiplegenomes.RAST.CDS.2126

39. ATP deoxyuridine 5 phosphotransferase, EC 2.7.1.21
   ATP + Deoxyuridine -> H+ + ADP + DUMP  (cytosol)
   Genes: Peptostreptococcaceae_MAG_01__testmultiplegenomes.RAST.CDS.366

40. Uridine triphosphate pyrophosphohydrolase, EC 3.6.1.19, 3.6.1.8
   H2O + UTP -> 2 H+ + Diphosphate + UMP  (cytosol)
   Genes: Peptostreptococcaceae_MAG_01__testmultiplegenomes.RAST.CDS.2123

41. 2 Deoxyuridine 5 triphosphate oxydized thioredoxin 2 oxidoreductase, EC 1.17.4.2
   UTP + Reduced thioredoxin -> H2O + DUTP + Oxidized thioredoxin  (cytosol)
   Genes: Peptostreptococcaceae_MAG_01__testmultiplegenomes.RAST.CDS.1015

42. Cytidine 5 monophosphate phosphohydrolase, EC 3.1.3.5, 3.1.3.91
   H2O + CMP -> Phosphate + Cytidine  (cytosol)
   Genes: Peptostreptococcaceae_MAG_01__testmultiplegenomes.RAST.CDS.2126

43. ATP CMP phosphotransferase, EC 2.7.4.14, 2.7.4.25
   ATP + H+ + CMP -> ADP + CDP  (cytosol)
   Genes: unknown gene

44. hydrogen carbonate L glutamine amido ligase ADP forming carbamate phosphorylating, EC 6.3.5.5
   2 ATP + H2O + L-Glutamine + Bicarbonate -> 2 H+ + 2 ADP + Phosphate + L-Glutamate + Carbamoyl phosphate  (cytosol)
   Genes: (Peptostreptococcaceae_MAG_01__testmultiplegenomes.RAST.CDS.1693 or Peptostreptococcaceae_MAG_01__testmultiplegenomes.RAST.CDS.1246) and (Peptostreptococcaceae_MAG_01__testmultiplegenomes.RAST.CDS.1255 or Peptostreptococcaceae_MAG_01__testmultiplegenomes.RAST.CDS.1245)

45. carbamoyl phosphate L aspartate carbamoyltransferase, EC 2.1.3.2
   Carbamoyl phosphate + L-Aspartate -> H+ + Phosphate + N-Carbamoyl-L-aspartate  (cytosol)
   Genes: Peptostreptococcaceae_MAG_01__testmultiplegenomes.RAST.CDS.1590

46. S dihydroorotate amidohydrolase, EC 3.5.2.3
   H2O + dhor_S <-> H+ + N-Carbamoyl-L-aspartate  (cytosol)
   Genes: Peptostreptococcaceae_MAG_01__testmultiplegenomes.RAST.CDS.181 or Peptostreptococcaceae_MAG_01__testmultiplegenomes.RAST.CDS.257

47. S dihydroorotate NAD plus oxidoreductase, EC 1.3.1.14, 1.3.3.2
   NAD+ + dhor_S <-> H+ + NADH + Orotate  (cytosol)
   Genes: Peptostreptococcaceae_MAG_01__testmultiplegenomes.RAST.CDS.1591 or Peptostreptococcaceae_MAG_01__testmultiplegenomes.RAST.CDS.1592

48. Orotidine 5 phosphate diphosphate phospho alpha D ribosyl transferase, EC 2.4.2.10
   5-Phospho-alpha-D-ribose 1-diphosphate + Orotate -> H+ + Diphosphate + Orotidine 5'-phosphate  (cytosol)
   Genes: Peptostreptococcaceae_MAG_01__testmultiplegenomes.RAST.CDS.1593

49. orotidine 5 phosphate carboxy lyase UMP forming, EC 4.1.1.23
   H+ + Orotidine 5'-phosphate -> CO2 + UMP  (cytosol)
   Genes: Peptostreptococcaceae_MAG_01__testmultiplegenomes.RAST.CDS.1244

50. 2 3 Cyclic UMP 3 nucleotidohydrolase, EC 3.1.4.16
   H2O + 2',3'-Cyclic UMP -> H+ + 3 UMP  (cytosol)
   Genes: Peptostreptococcaceae_MAG_01__testmultiplegenomes.RAST.CDS.499

51. 2 3 Cyclic CMP 3 nucleotidohydrolase, EC 3.1.4.16
   H2O + 2',3'-Cyclic CMP -> H+ + 3 CMP  (cytosol)
   Genes: Peptostreptococcaceae_MAG_01__testmultiplegenomes.RAST.CDS.499

52. 2 Deoxycytidine 5 monophosphate phosphohydrolase, EC 3.1.3.-, 3.1.3.5
   H2O + DCMP -> Phosphate + Deoxycytidine  (cytosol)
   Genes: Peptostreptococcaceae_MAG_01__testmultiplegenomes.RAST.CDS.2126

53. ATP deoxycitidine 5 phosphotransferase, EC 2.7.1.145, 2.7.1.74
   ATP + Deoxycytidine -> H+ + ADP + DCMP  (cytosol)
   Genes: unknown gene

54. ATP dCMP phosphotransferase, EC 2.7.4.14, 2.7.4.25
   ATP + H+ + DCMP -> ADP + DCDP  (cytosol)
   Genes: unknown gene

Genes: Peptostreptococcaceae_MAG_01__testmultiplegenomes.RAST.CDS.1995, Peptostreptococcaceae_MAG_01__testmultiplegenomes.RAST.CDS.2126, Peptostreptococcaceae_MAG_01__testmultiplegenomes.RAST.CDS.2123, Peptostreptococcaceae_MAG_01__testmultiplegenomes.RAST.CDS.886, Peptostreptococcaceae_MAG_01__testmultiplegenomes.RAST.CDS.2205, Peptostreptococcaceae_MAG_01__testmultiplegenomes.RAST.CDS.1603, Peptostreptococcaceae_MAG_01__testmultiplegenomes.RAST.CDS.1693, Peptostreptococcaceae_MAG_01__testmultiplegenomes.RAST.CDS.1246, Peptostreptococcaceae_MAG_01__testmultiplegenomes.RAST.CDS.1255, Peptostreptococcaceae_MAG_01__testmultiplegenomes.RAST.CDS.1245, Peptostreptococcaceae_MAG_01__testmultiplegenomes.RAST.CDS.1244, Peptostreptococcaceae_MAG_01__testmultiplegenomes.RAST.CDS.679, Peptostreptococcaceae_MAG_01__testmultiplegenomes.RAST.CDS.597, Peptostreptococcaceae_MAG_01__testmultiplegenomes.RAST.CDS.1493, Peptostreptococcaceae_MAG_01__testmultiplegenomes.RAST.CDS.1232, Peptostreptococcaceae_MAG_01__testmultiplegenomes.RAST.CDS.922, Peptostreptococcaceae_MAG_01__testmultiplegenomes.RAST.CDS.923, Peptostreptococcaceae_MAG_01__testmultiplegenomes.RAST.CDS.1590, Peptostreptococcaceae_MAG_01__testmultiplegenomes.RAST.CDS.366, Peptostreptococcaceae_MAG_01__testmultiplegenomes.RAST.CDS.414, Peptostreptococcaceae_MAG_01__testmultiplegenomes.RAST.CDS.1591, Peptostreptococcaceae_MAG_01__testmultiplegenomes.RAST.CDS.1592, Peptostreptococcaceae_MAG_01__testmultiplegenomes.RAST.CDS.1593, Peptostreptococcaceae_MAG_01__testmultiplegenomes.RAST.CDS.181, Peptostreptococcaceae_MAG_01__testmultiplegenomes.RAST.CDS.257, Peptostreptococcaceae_MAG_01__testmultiplegenomes.RAST.CDS.2256, Peptostreptococcaceae_MAG_01__testmultiplegenomes.RAST.CDS.1917, Peptostreptococcaceae_MAG_01__testmultiplegenomes.RAST.CDS.156, Peptostreptococcaceae_MAG_01__testmultiplegenomes.RAST.CDS.1271, Peptostreptococcaceae_MAG_01__testmultiplegenomes.RAST.CDS.499, Peptostreptococcaceae_MAG_01__testmultiplegenomes.RAST.CDS.1015

Subsystem: Pyrimidine metabolism